Pathway: Pentose and glucuronate interconversions - Streptococcus pneumoniae SPNA45 (serotype 3)
KEGG pathway snu00040
Organism: Streptococcus pneumoniae SPNA45 (serotype 3) (Prokaryotes > Bacteria > Bacilli > Streptococcus)
The steps and any description are KEGG's general ones. This genome's genes are matched to them by orthology.
Class: Metabolism > Carbohydrate metabolism

Reactions:
- UDP-glucose <=> UDP-glucuronate. UDP-glucose + H2O + 2 NAD+ <=> UDP-glucuronate + 2 NADH + 2 H+ (R00286, EC 1.1.1.22). Catalysed by UDPglucose 6-dehydrogenase: ugd (SPNA45_01890), SPNA45_01687.
- D-Glucose 1-phosphate => UDP-glucose. UTP + D-Glucose 1-phosphate <=> Diphosphate + UDP-glucose (R00289, EC 2.7.7.9). Catalysed by UTP--glucose-1-phosphate uridylyltransferase: hasC (SPNA45_00118), SPNA45_01685.
- 3-Dehydro-L-gulonate 6-phosphate => L-Xylulose 5-phosphate. 3-Dehydro-L-gulonate 6-phosphate + H+ <=> L-Xylulose 5-phosphate + CO2 (R07125, EC 4.1.1.85). Catalysed by 3-dehydro-L-gulonate-6-phosphate decarboxylase: SPNA45_00186.
- L-Xylulose <=> L-Xylulose 1-phosphate. ATP + L-Xylulose <=> ADP + L-Xylulose 1-phosphate (R01902, EC 2.7.1.5). Catalysed by rhamnulokinase: fucK (SPNA45_02020).
- D-Ribitol 5-phosphate <=> D-Ribulose 5-phosphate. D-Ribitol 5-phosphate + NADP+ <=> D-Ribulose 5-phosphate + NADPH + H+ (R01525, EC 1.1.1.405). Catalysed by ribitol-5-phosphate 2-dehydrogenase (NADP+): SPNA45_00914.
- D-Arabinose <=> D-Ribulose (R01577, EC 5.3.1.3). Catalysed by L-fucose/D-arabinose isomerase: fucI (SPNA45_02011).
- D-Ribulose 1-phosphate <=> Glycerone phosphate + Glycolaldehyde (R12696, EC 4.1.2.17). Catalysed by L-fuculose-phosphate aldolase: fucA (SPNA45_02019).
- L-Ribulose 5-phosphate <=> L-Xylulose 5-phosphate (R03244, EC 5.1.3.22). Catalysed by L-ribulose-5-phosphate 3-epimerase: SPNA45_00187.
- L-Ribulose 5-phosphate <=> D-Xylulose 5-phosphate (R05850, EC 5.1.3.4). Catalysed by L-ribulose-5-phosphate 4-epimerase: SPNA45_00188.
- D-Ribitol 5-phosphate <=> CDP-ribitol. CTP + D-Ribitol 5-phosphate <=> Diphosphate + CDP-ribitol (R02921, EC 2.7.7.40). Catalysed by D-ribitol-5-phosphate cytidylyltransferase: SPNA45_00913.
